Gut microbiome atlas model msp_1234: Porphyrin and chlorophyll metabolism
Organism: Parvimonas micra (metagenomic species pangenome msp_1234)
12 reactions.
The model file names no subsystems; reactions are grouped by the subsystem or pathway that their identifiers have in BiGG, VMH, KEGG or MetaCyc, so a group may be only a fragment of its pathway.

1. 5-Aminolevulinate hydro-lyase(adding 5-aminolevulinate and, EC 4.2.1.24
   2 5-Aminolevulinate -> 2 H2O + H+ + Porphobilinogen  (cytosol)

2. Porphobilinogen ammonia-lyase (polymerizing), EC 2.5.1.61, 4.3.1.8
   H2O + 4 Porphobilinogen -> 4 NH3 + Hydroxymethylbilane  (cytosol)

3. Hydroxymethylbilane hydro-lyase(cyclizing), EC 4.2.1.75
   Hydroxymethylbilane <-> H2O + UroporphyrinogenIII  (cytosol)

4. S-Adenosyl-L-methionine:uroporphyrin-III C-methyltransferase, EC 2.1.1.107
   2 S-Adenosyl-L-methionine + UroporphyrinogenIII <-> 2 S-Adenosyl-homocysteine + 2 H+ + Precorrin 2  (cytosol)

5. S-Adenosyl-L-methionine:uroporphyrin-III C-methyltransferase, EC 4.99.1.4
   2 H+ + Siroheme -> Sirohydrochlorin + Fe2+  (cytosol)

6. S-Adenosyl-L-methionine:uroporphyrin-III C-methyltransferase, EC 1.3.1.76, 2.1.1.107
   NADH + H+ + Sirohydrochlorin -> NAD + Precorrin 2  (cytosol)

7. precorrin-6Y:NADP+ oxidoreductase, EC 1.3.1.54
   NADP + Precorrin 6B <-> NADPH + H+ + Precorrin 6A  (cytosol)

8. Adenosylcobalamin 5'-phosphate synthase, EC 2.7.8.26
   alpha-Ribazole + Adenosylcobinamide-GDP <-> GMP + Calomide  (cytosol)

9. precorrin-6A reductase, EC 1.3.1.54
   NADPH + H+ + Cobalt-precorrin 6 <-> NADP + Cobalt-precorrin 6B  (cytosol)

10. L-threonine-O-3-phosphate carboxy-lyase, EC 4.1.1.81
   H+ + L-Threonine phosphate -> CO2 + (R)-1-Aminopropan-2-yl phosphate  (cytosol)

11. coproporphyrinogen-III:S-adenosyl-L-methionine, EC 1.3.99.22
   2 S-Adenosyl-L-methionine + CoproporphyrinogenIII <-> 2 CO2 + 2 L-Methionine + ProtoporphyrinogenIX + 2 5'-Deoxyadenosine  (cytosol)

12. L-Glutamate:tRNA(Glu) ligase (AMP-forming), EC 6.1.1.17, 6.1.1.24
   ATP + L-Glutamate + H+ + tRNA-Glu -> PPi + AMP + L-Glutamyl-tRNA-Glu  (cytosol)